B. stercoris H1 (complicatedZ/CGP): Reactions with no subsystem (part 1 of 2)
Organism: an organism or community that the file does not name
210 reactions and 195 genes.

1. FACOAL160(ISO) (rxn05250_c0), EC 6.2.1.3
   ATP + CoA + fa6 -> PPi + AMP + fa6coa  (cytosol)
   Genes: DHLNFPBA_03082 or DHLNFPBA_00182 or DHLNFPBA_01397 or DHLNFPBA_01857 or DHLNFPBA_01523

2. [Acyl-carrier-protein] acetyltransferase (rxn05457_c0)
   CoA + Myristoyl-ACP <-> Myristoyl-CoA + ACP  (cytosol)
   Genes: DHLNFPBA_02933

3. stearyl-ACP:[acyl-carrier-protein] transferase (rxn05459_c0), EC 2.3.1.3
   CoA + H+ + Octodecanoyl-ACP <-> strcoa + ACP  (cytosol)
   Genes: DHLNFPBA_00251 or DHLNFPBA_02933

4. acyl-[acyl-carrier-protein] synthetase  (n-C16:1) (rxn08017_c0), EC 6.2.1.20
   ATP + ACP + hexadecenoate -> PPi + AMP + 2 H+ + Hexadecenoyl-ACP  (cytosol)
   Genes: DHLNFPBA_01614

5. laurate-[acyl-carrier-protein] ligase (rxn08020_c0), EC 6.2.1.20
   ATP + ddca + ACP -> PPi + AMP + H+ + Dodecanoyl-ACP  (cytosol)
   Genes: DHLNFPBA_01614

6. glycerol-3-phosphate acyltransferase (C12:0) (rxn08546_c0), EC 2.3.1.15
   Glycerol-3-phosphate + Dodecanoyl-ACP -> ACP + 1-dodecanoyl-sn-glycerol 3-phosphate  (cytosol)
   Genes: DHLNFPBA_01614

7. acyl-[acyl-carrier-protein] synthetase  (n-C14:1) (rxn08015_c0), EC 6.2.1.20
   ATP + ACP + tetradecenoate -> PPi + AMP + 2 H+ + Tetradecenoyl-ACP  (cytosol)
   Genes: DHLNFPBA_01614

8. glycerol-3-phosphate acyltransferase (C14:1) (rxn08548_c0), EC 2.3.1.15
   2 H+ + Glycerol-3-phosphate + Tetradecenoyl-ACP -> ACP + 1-tetradec-7-enoyl-sn-glycerol 3-phosphate  (cytosol)
   Genes: DHLNFPBA_01614

9. GramNegativeBiomass (bio1)
   0.031 DNA + 0.563 Protein + 0.21 mRNA + 0.00280458 CoA + 0.00280458 ACP + 0.00280458 NAD + 0.00280458 NADP + 0.00280458 K+ + 0.00280458 Mg + 0.00280458 fe3 + 0.00280458 Ca2+ + 0.00280458 Cl- + 0.00280458 Co2+ + 0.00280458 Cu2+ + 0.00280458 FAD + 0.00280458 Fe2+ + 0.00280458 Mn2+ + 0.00280458 Sulfate + 0.00280458 Zn2+ + 0.00280458 Pyridoxal phosphate + 0.00280458 Riboflavin + 0.00280458 S-Adenosyl-L-methionine + 0.00280458 10-Formyltetrahydrofolate + 0.00280458 Tetrahydrofolate + 0.00280458 5-Methyltetrahydrofolate + 0.00280458 GSH + 0.00280458 Heme + 0.00280458 Siroheme + 0.00280458 Spermidine + 0.00280458 Putrescine + 0.00280458 TPP + 0.00280458 Ubiquinone-8 + 0.00280458 2-Demethylmenaquinone 8 + 0.00280458 Menaquinone 8 + 0.00280458 Calomide + 0.00280458 BIOT + 0.00280458 UDP-N-acetylglucosamine + 0.00280458 FMN + 0.0311018 Stearoylcardiolipin (B. subtilis) + 0.0311018 Phosphatidylglycerol dioctadecanoyl + 0.0311018 phosphatidylethanolamine dioctadecanoyl + 0.0250024 core oligosaccharide lipid A + 0.0250024 Bactoprenyl diphosphate + 0.0250024 Peptidoglycan polymer (n subunits) + 40 ATP + 40 H2O -> 0.00280458 apo-ACP + 39.9972 Phosphate + 0.00280458 Dimethylbenzimidazole + 0.00280458 Cobinamide + 0.0250024 Peptidoglycan polymer (n-1 subunits) + 40 ADP + 40 H+ + Biomass  (cytosol)

10. isohexadecanoyl-Phosphatidylglycerophosphate phosphohydrolase (rxn10270_c0), EC 3.1.3.27
   H2O + Diisohexadecanoylphosphatidylglycerophosphate -> Phosphate + H+ + Diisohexadecanoylphosphatidylglycerol  (cytosol)
   Genes: DHLNFPBA_01199

11. aminopeptidase (rxn12637_c0), EC 3.4.13.18
   H2O + gly-asp-L <-> Glycine + L-Aspartate  (cytosol)
   Genes: DHLNFPBA_02616 or DHLNFPBA_03421

12. Gly-Phe aminopeptidase (rxn12846_c0), EC 3.4.11.2
   H2O + Gly-Phe <-> Glycine + L-Phenylalanine  (cytosol)
   Genes: DHLNFPBA_02616 or DHLNFPBA_03421

13. aminopeptidase (rxn12641_c0), EC 3.4.13.18
   H2O + L-alanylglycine <-> Glycine + L-Alanine  (cytosol)
   Genes: DHLNFPBA_02616 or DHLNFPBA_03421

14. Gly-Try aminopeptidase (rxn12847_c0), EC 3.4.11.2
   H2O + Gly-Tyr <-> Glycine + L-Tyrosine  (cytosol)
   Genes: DHLNFPBA_02616 or DHLNFPBA_03421

15. aminopeptidase (rxn12646_c0), EC 3.4.13.18
   H2O + Gly-Gln <-> Glycine + L-Glutamine  (cytosol)
   Genes: DHLNFPBA_02616 or DHLNFPBA_03421

16. Gly-Cys aminopeptidase (rxn12844_c0), EC 3.4.11.2
   H2O + Gly-Cys <-> Glycine + L-Cysteine  (cytosol)
   Genes: DHLNFPBA_02616 or DHLNFPBA_03421

17. methionyl aminopeptidase (rxn12634_c0)
   H2O + gly-glu-L <-> L-Glutamate + Glycine  (cytosol)
   Genes: DHLNFPBA_02616 or DHLNFPBA_03421

18. 10-Formyltetrahydrofolate:L-glutamate ligase (ADP-forming) (rxn01210_c0), EC 6.3.2.12, 6.3.2.17
   ATP + L-Glutamate + 10-Formyltetrahydrofolate -> ADP + Phosphate + H+ + 10-Formyl-THF-L-glutamate  (cytosol)
   Genes: DHLNFPBA_02090 and DHLNFPBA_02090

19. methionyl aminopeptidase (rxn12640_c0)
   H2O + ala-L-glu-L <-> L-Glutamate + L-Alanine  (cytosol)
   Genes: DHLNFPBA_02616 or DHLNFPBA_03421

20. Protein synthesis (B. subtilis) (rxn05296_c0)
   0.388589 L-Glutamate + 0.904338 Glycine + 0.759012 L-Alanine + 0.506271 L-Lysine + 0.356206 L-Aspartate + 0.437557 L-Arginine + 0.388589 L-Glutamine + 0.318295 L-Serine + 0.226677 L-Methionine + 0.0837204 L-Tryptophan + 0.274066 L-Phenylalanine + 0.21404 L-Tyrosine + 0.135058 L-Cysteine + 0.665814 L-Leucine + 0.140587 L-Histidine + 0.326983 L-Proline + 0.356206 L-Asparagine + 0.624744 L-Valine + 0.374372 L-Threonine + 0.428869 L-Isoleucine <-> Protein + 7.91 H2O  (cytosol)
   Genes: DHLNFPBA_03391 or (DHLNFPBA_00435 and DHLNFPBA_00213 and DHLNFPBA_03097 and DHLNFPBA_00179 and DHLNFPBA_01621 and DHLNFPBA_03390 and DHLNFPBA_03402 and DHLNFPBA_02225 and DHLNFPBA_03418 and DHLNFPBA_03415 and DHLNFPBA_02423 and DHLNFPBA_03379 and DHLNFPBA_03412 and DHLNFPBA_01324 and DHLNFPBA_01321 and DHLNFPBA_03424 and DHLNFPBA_02424 and DHLNFPBA_03707 and DHLNFPBA_03406 and DHLNFPBA_02458 and DHLNFPBA_01323 and DHLNFPBA_03403 and DHLNFPBA_03398 and DHLNFPBA_02425 and DHLNFPBA_03399 and DHLNFPBA_01038 and DHLNFPBA_01803 and DHLNFPBA_02980 and DHLNFPBA_03409 and DHLNFPBA_01438 and DHLNFPBA_00180 and DHLNFPBA_02436 and DHLNFPBA_03401 and DHLNFPBA_03411 and DHLNFPBA_02940 and DHLNFPBA_03419 and DHLNFPBA_03319 and DHLNFPBA_03400 and DHLNFPBA_01740 and DHLNFPBA_01826 and DHLNFPBA_00069 and DHLNFPBA_03405 and DHLNFPBA_02317 and DHLNFPBA_01561 and DHLNFPBA_03408 and DHLNFPBA_01942 and DHLNFPBA_03389 and DHLNFPBA_03414 and DHLNFPBA_02427 and DHLNFPBA_03413 and DHLNFPBA_00178 and DHLNFPBA_03423 and DHLNFPBA_03396 and DHLNFPBA_02630 and DHLNFPBA_03077 and DHLNFPBA_03416 and DHLNFPBA_03428 and DHLNFPBA_03426 and DHLNFPBA_03375 and DHLNFPBA_00730 and DHLNFPBA_01827 and DHLNFPBA_03395 and DHLNFPBA_01132 and DHLNFPBA_03425 and DHLNFPBA_03404 and DHLNFPBA_02226 and DHLNFPBA_03407 and DHLNFPBA_02224 and DHLNFPBA_03410) or DHLNFPBA_02204 or DHLNFPBA_00745 or DHLNFPBA_03388

21. methionyl aminopeptidase (rxn12644_c0)
   H2O + ala-L-Thr-L <-> L-Alanine + L-Threonine  (cytosol)
   Genes: DHLNFPBA_02616 or DHLNFPBA_03421

22. aminopeptidase (rxn12639_c0), EC 3.4.13.18
   H2O + Ala-Gln <-> L-Alanine + L-Glutamine  (cytosol)
   Genes: DHLNFPBA_02616 or DHLNFPBA_03421

23. aminopeptidase (rxn12633_c0), EC 3.4.13.18
   H2O + ala-L-asp-L <-> L-Alanine + L-Aspartate  (cytosol)
   Genes: DHLNFPBA_02616 or DHLNFPBA_03421

24. aminopeptidase (rxn12642_c0), EC 3.4.13.18
   H2O + Ala-His <-> L-Alanine + L-Histidine  (cytosol)
   Genes: DHLNFPBA_02616 or DHLNFPBA_03421

25. methionyl aminopeptidase (rxn12636_c0)
   H2O + H+ + met-L-ala-L <-> L-Alanine + L-Methionine  (cytosol)
   Genes: DHLNFPBA_02616 or DHLNFPBA_03421

26. L-methionine:thioredoxin-disulfide S-oxidoreductase [L-methionine (R)-S-oxide-forming] (rxn07439_c0), EC 1.8.4.14
   H2O + L-Methionine + trdox <-> trdrd + L-Methionine (R)-S-oxide  (cytosol)
   Genes: DHLNFPBA_02263

27. O3-acetyl-L-serine:thiosulfate 2-amino-2-carboxyethyltransferase (reducing, L-cysteine-forming) (rxn05733_c0), EC 2.5.1.47, 2.5.1.49
   H2S2O3 + O-Acetyl-L-serine + trdrd -> Acetate + H+ + Sulfite + L-Cysteine + trdox  (cytosol)
   Genes: DHLNFPBA_03148 or DHLNFPBA_00425 or DHLNFPBA_03146

28. peptide-methionine:thioredoxin-disulfide S-oxidoreductase (rxn07438_c0), EC 1.8.4.12
   H2O + trdox + Peptide-L-methionine <-> trdrd + Peptide-L-methionine (R)-S-oxide  (cytosol)
   Genes: DHLNFPBA_00347

29. hydrogen peroxide reductase (thioredoxin) (rxn09296_c0), EC 1.11.1.-
   H2O2 + trdrd -> 2 H2O + trdox  (cytosol)
   Genes: DHLNFPBA_00764

30. aminopeptidase (rxn12635_c0), EC 3.4.13.18
   H2O + Gly-Met <-> Glycine + L-Methionine  (cytosol)
   Genes: DHLNFPBA_02616 or DHLNFPBA_03421

31. Gly-Leu aminopeptidase (rxn12845_c0), EC 3.4.11.2
   H2O + Gly-Leu <-> Glycine + L-Leucine  (cytosol)
   Genes: DHLNFPBA_02616 or DHLNFPBA_03421

32. methionyl aminopeptidase (rxn12645_c0)
   H2O + gly-asn-L <-> Glycine + L-Asparagine  (cytosol)
   Genes: DHLNFPBA_02616 or DHLNFPBA_03421

33. Sulfate adenyltransferase (rxn09240_c0)
   H2O + ATP + GTP + Sulfate -> Phosphate + PPi + GDP + H+ + APS  (cytosol)
   Genes: DHLNFPBA_01315 and DHLNFPBA_01314

34. O-Succinylbenzoyl-CoA 1,4-dihydroxy-2-naphthoate-lyase (rxn02898_c0), EC 4.1.3.36
   Succinylbenzoyl-CoA -> CoA + 1-4-Dihydroxy-2-naphthoate  (cytosol)
   Genes: DHLNFPBA_01995

35. 1-tetradecanoyl-sn-glycerol 3-phosphate O-acyltransferase (n-C14:0) (rxn08084_c0), EC 2.3.1.51
   H+ + Myristoyl-ACP + 1-tetradecanoyl-sn-glycerol 3-phosphate -> ACP + 1,2-ditetradecanoyl-sn-glycerol 3-phosphate  (cytosol)
   Genes: DHLNFPBA_01226

36. CDP-diacylglycerol synthetase (n-C14:0) (rxn08307_c0), EC 2.7.7.41
   CTP + 1,2-ditetradecanoyl-sn-glycerol 3-phosphate -> PPi + H+ + CDP-1,2-ditetradecanoylglycerol  (cytosol)
   Genes: DHLNFPBA_00081

37. Phosphatidylserine syntase (n-C14:0) (rxn09206_c0), EC 2.7.8.8
   L-Serine + CDP-1,2-ditetradecanoylglycerol -> CMP + 2 H+ + phosphatidylserine ditetradecanoyl  (cytosol)
   Genes: DHLNFPBA_00041

38. Phosphatidylserine decarboxylase (n-C14:0) (rxn09198_c0), EC 4.1.1.65
   2 H+ + phosphatidylserine ditetradecanoyl -> CO2 + phosphatidylethanolamine ditetradecanoyl  (cytosol)
   Genes: DHLNFPBA_00042

39. Lactose galactohydrolase (rxn00816_c0), EC 3.2.1.108, 3.2.1.23
   H2O + LACT <-> D-Glucose + Galactose  (cytosol)
   Genes: DHLNFPBA_01698 or DHLNFPBA_02030 or DHLNFPBA_02303 or DHLNFPBA_01535 or DHLNFPBA_03286

40. Maltodextrin glucosidase (maltopentaose) (rxn08934_c0)
   H2O + Maltopentaose <-> D-Glucose + Maltotetraose  (cytosol)
   Genes: DHLNFPBA_01689 or DHLNFPBA_01456 or DHLNFPBA_01727 or DHLNFPBA_02975

41. Maltodextrin glucosidase (maltohexaose) (rxn08935_c0)
   H2O + Maltohexaose <-> D-Glucose + Maltopentaose  (cytosol)
   Genes: DHLNFPBA_01689 or DHLNFPBA_01456 or DHLNFPBA_01727 or DHLNFPBA_02975

42. D-glucose aldose-ketose-isomerase (rxn00223_c0), EC 5.3.1.5
   D-Glucose <-> D-Fructose  (cytosol)
   Genes: DHLNFPBA_02936

43. ATP:D-fructose 6-phosphotransferase (rxn00547_c0), EC 2.7.1.1, 2.7.1.4
   ATP + D-Fructose -> ADP + H+ + D-fructose-6-phosphate  (cytosol)
   Genes: DHLNFPBA_01071 or DHLNFPBA_01666

44. D-mannose-6-phosphate aldose-ketose-isomerase (rxn00559_c0), EC 5.3.1.8
   D-mannose-6-phosphate <-> D-fructose-6-phosphate  (cytosol)
   Genes: DHLNFPBA_01291

45. D-glucose-6-phosphate aldose-ketose-isomerase (rxn00558_c0), EC 5.3.1.9
   D-glucose-6-phosphate <-> D-fructose-6-phosphate  (cytosol)
   Genes: DHLNFPBA_00211

46. Amylomaltase (maltohexaose) (rxn08129_c0), EC 2.4.1.25
   Maltose + Maltohexaose <-> D-Glucose + Maltoheptaose  (cytosol)
   Genes: DHLNFPBA_00193

47. Maltodextrin phosphorylase (maltopentaose) (rxn08941_c0)
   Phosphate + Maltopentaose <-> Glucose-1-phosphate + Maltotetraose  (cytosol)
   Genes: DHLNFPBA_00456 or DHLNFPBA_01891

48. 1,4-alpha-glucan-branching enzyme (rxn05740_c0)
   Phosphate + Glycogen <-> Glucose-1-phosphate + glycogen(n-1)  (cytosol)
   Genes: DHLNFPBA_00456 or DHLNFPBA_01891

49. Maltodextrin phosphorylase (maltohexaose) (rxn08942_c0)
   Phosphate + Maltohexaose <-> Glucose-1-phosphate + Maltopentaose  (cytosol)
   Genes: DHLNFPBA_00456 or DHLNFPBA_01891

50. diacylglycerol kinase (n-C14:1) (rxn08296_c0), EC 2.7.1.107
   ATP + 1,2-Diacyl-sn-glycerol ditetradec-7-enoyl -> ADP + 1,2-ditetradec-7-enoyl-sn-glycerol 3-phosphate  (cytosol)
   Genes: DHLNFPBA_01845

51. CDP-diacylglycerol synthetase (n-C14:1) (rxn08308_c0), EC 2.7.7.41
   CTP + 1,2-ditetradec-7-enoyl-sn-glycerol 3-phosphate -> PPi + H+ + CDP-1,2-ditetradec-7-enoylglycerol  (cytosol)
   Genes: DHLNFPBA_00081

52. Phosphatidylserine syntase (n-C14:1) (rxn09207_c0), EC 2.7.8.8
   L-Serine + CDP-1,2-ditetradec-7-enoylglycerol -> CMP + 2 H+ + phosphatidylserine ditetradec-7-enoyl  (cytosol)
   Genes: DHLNFPBA_00041

53. Phosphatidylserine decarboxylase (n-C14:1) (rxn09199_c0), EC 4.1.1.65
   2 H+ + phosphatidylserine ditetradec-7-enoyl -> CO2 + phosphatidylethanolamine ditetradec-7-enoyl  (cytosol)
   Genes: DHLNFPBA_00042

54. anteisoheptadecanoyl-Diacylglycerol kinase (rxn10254_c0), EC 2.7.1.107
   ATP + 1,2-Dianteisoheptadecanoyl-sn-glycerol <-> ADP + 1,2-dianteisoheptadecanoyl-sn-glycerol 3-phosphate  (cytosol)
   Genes: DHLNFPBA_01845

55. anteisoheptadecanoyl-phosphatidate cytidylyltransferase (rxn10221_c0), EC 2.7.7.41
   CTP + 1,2-dianteisoheptadecanoyl-sn-glycerol 3-phosphate -> PPi + H+ + CDP-1,2-dianteisoheptadecanoylglycerol  (cytosol)
   Genes: DHLNFPBA_00081

56. anteisoheptadecanoyl-CDPdiacylglycerol-serine O-phosphatidyltransferase (rxn10227_c0), EC 2.7.8.8
   L-Serine + CDP-1,2-dianteisoheptadecanoylglycerol -> CMP + 2 H+ + Dianteisoheptadecanoylphosphatidylserine  (cytosol)
   Genes: DHLNFPBA_00041

57. anteisoheptadecanoyl-phosphatidylserine decarboxylase (rxn10233_c0), EC 4.1.1.65
   2 H+ + Dianteisoheptadecanoylphosphatidylserine -> CO2 + Dianteisoheptadecanoylphosphatidylethanolamine  (cytosol)
   Genes: DHLNFPBA_00042

58. 6-methyl-trans-oct-2-enoyl-ACP:NAD+ oxidoreductase (A-specific) (rxn05434_c0), EC 1.3.1.0
   NADH + H+ + 6-methyl-trans-oct-2-enoyl-ACP -> NAD + 6-methyl-octanoyl-ACP  (cytosol)
   Genes: DHLNFPBA_00162

59. 5-methyl-3-hydroxy-hexanoyl-ACP hydro-lyase (rxn05386_c0), EC 4.2.1.0
   5-methyl-3-hydroxy-hexanoyl-ACP <-> H2O + 5-methyl-trans-hex-2-enoyl-ACP  (cytosol)
   Genes: DHLNFPBA_02289

60. 5-methyl-trans-hex-2-enoyl-ACP:NAD+ oxidoreductase (A-specific) (rxn05439_c0), EC 1.3.1.0
   NADH + H+ + 5-methyl-trans-hex-2-enoyl-ACP -> NAD + 5-methyl-hexanoyl-ACP  (cytosol)
   Genes: DHLNFPBA_00162

61. Glycerophosphodiester phosphodiesterase (Glycerophosphoglycerol) (rxn08669_c0), EC 3.1.4.46
   H2O + Glycerophosphoglycerol -> H+ + Glycerol-3-phosphate + Glycerol  (cytosol)
   Genes: DHLNFPBA_01880 or DHLNFPBA_01461

62. glycerol-3-phosphate dehydrogenase (menaquinone-8) (rxn08557_c0), EC 1.1.99.5
   Glycerol-3-phosphate + Menaquinone 8 -> Glycerone-phosphate + Menaquinol 8  (cytosol)
   Genes: DHLNFPBA_01431 and DHLNFPBA_01430

63. Glycerone phosphate phosphohydrolase (alkaline optimum) (rxn00743_c0), EC 3.1.3.1, 3.1.3.2
   H2O + Glycerone-phosphate -> Phosphate + Glycerone  (cytosol)
   Genes: DHLNFPBA_01447 or DHLNFPBA_01042 or DHLNFPBA_02327

64. Glycerophosphodiester phosphodiesterase (Glycerophosphoserine) (rxn08668_c0), EC 3.1.4.46
   H2O + Glycerophosphoserine <-> L-Serine + H+ + Glycerol-3-phosphate  (cytosol)
   Genes: DHLNFPBA_01880 or DHLNFPBA_01461

65. isohexadecanoyl-CDPdiacylglycerol-serine O-phosphatidyltransferase (rxn10231_c0), EC 2.7.8.8
   L-Serine + CDP-1,2-diisohexadecanoylglycerol -> CMP + 2 H+ + Diisohexadecanoylphosphatidylserine  (cytosol)
   Genes: DHLNFPBA_00041

66. isohexadecanoyl-phosphatidylserine decarboxylase (rxn10237_c0), EC 4.1.1.65
   2 H+ + Diisohexadecanoylphosphatidylserine -> CO2 + Diisohexadecanoylphosphatidylethanolamine  (cytosol)
   Genes: DHLNFPBA_00042

67. isotetradecanoyl-CDPdiacylglycerol-serine O-phosphatidyltransferase (rxn10228_c0), EC 2.7.8.8
   L-Serine + CDP-1,2-diisotetradecanoylglycerol -> CMP + 2 H+ + Diisotetradecanoylphosphatidylserine  (cytosol)
   Genes: DHLNFPBA_00041

68. isotetradecanoyl-phosphatidylserine decarboxylase (rxn10234_c0), EC 4.1.1.65
   2 H+ + Diisotetradecanoylphosphatidylserine -> CO2 + Diisotetradecanoylphosphatidylethanolamine  (cytosol)
   Genes: DHLNFPBA_00042

69. Phosphatidylserine syntase (n-C16:1) (rxn09209_c0), EC 2.7.8.8
   L-Serine + CDP-1,2-dihexadec-9-enoylglycerol -> CMP + 2 H+ + phosphatidylserine dihexadec-9-enoyl  (cytosol)
   Genes: DHLNFPBA_00041

70. Phosphatidylserine decarboxylase (n-C16:1) (rxn09201_c0), EC 4.1.1.65
   2 H+ + phosphatidylserine dihexadec-9-enoyl -> CO2 + phosphatidylethanolamine dihexadec-9enoyl  (cytosol)
   Genes: DHLNFPBA_00042

71. anteisopentadecanoyl-CDPdiacylglycerol-serine O-phosphatidyltransferase (rxn10230_c0), EC 2.7.8.8
   L-Serine + CDP-1,2-dianteisopentadecanoylglycerol -> CMP + 2 H+ + Dianteisopentadecanoylphosphatidylserine  (cytosol)
   Genes: DHLNFPBA_00041

72. anteisopentadecanoyl-phosphatidylserine decarboxylase (rxn10236_c0), EC 4.1.1.65
   2 H+ + Dianteisopentadecanoylphosphatidylserine -> CO2 + Dianteisopentadecanoylphosphatidylethanolamine  (cytosol)
   Genes: DHLNFPBA_00042

73. Phosphatidylserine syntase (n-C18:0) (rxn09210_c0), EC 2.7.8.8
   L-Serine + CDP-1,2-dioctadecanoylglycerol -> CMP + 2 H+ + phosphatidylserine dioctadecanoyl  (cytosol)
   Genes: DHLNFPBA_00041

74. Phosphatidylserine decarboxylase (n-C18:0) (rxn09202_c0), EC 4.1.1.65
   2 H+ + phosphatidylserine dioctadecanoyl -> CO2 + phosphatidylethanolamine dioctadecanoyl  (cytosol)
   Genes: DHLNFPBA_00042

75. Phosphatidylserine syntase (n-C12:0) (rxn09205_c0), EC 2.7.8.8
   L-Serine + CDP-1,2-didodecanoylglycerol -> CMP + 2 H+ + phosphatidylserine didodecanoyl  (cytosol)
   Genes: DHLNFPBA_00041

76. Phosphatidylserine decarboxylase (n-C12:0) (rxn09197_c0), EC 4.1.1.65
   2 H+ + phosphatidylserine didodecanoyl -> CO2 + phosphatidylethanolamine didodecanoyl  (cytosol)
   Genes: DHLNFPBA_00042

77. isopentadecanoyl-CDPdiacylglycerol-serine O-phosphatidyltransferase (rxn10229_c0), EC 2.7.8.8
   L-Serine + CDP-1,2-diisopentadecanoylglycerol -> CMP + 2 H+ + Diisopentadecanoylphosphatidylserine  (cytosol)
   Genes: DHLNFPBA_00041

78. isopentadecanoyl-phosphatidylserine decarboxylase (rxn10235_c0), EC 4.1.1.65
   2 H+ + Diisopentadecanoylphosphatidylserine -> CO2 + Diisopentadecanoylphosphatidylethanolamine  (cytosol)
   Genes: DHLNFPBA_00042

79. isoheptadecanoyl-CDPdiacylglycerol-serine O-phosphatidyltransferase (rxn10226_c0), EC 2.7.8.8
   L-Serine + CDP-1,2-diisoheptadecanoylglycerol -> CMP + 2 H+ + Diisoheptadecanoylphosphatidylserine  (cytosol)
   Genes: DHLNFPBA_00041

80. isoheptadecanoyl-phosphatidylserine decarboxylase (rxn10232_c0), EC 4.1.1.65
   2 H+ + Diisoheptadecanoylphosphatidylserine -> CO2 + Diisoheptadecanoylphosphatidylethanolamine  (cytosol)
   Genes: DHLNFPBA_00042

81. Phosphatidylserine syntase (n-C18:1) (rxn09211_c0), EC 2.7.8.8
   L-Serine + CDP-1,2-dioctadec-11-enoylglycerol -> CMP + 2 H+ + phosphatidylserine dioctadec-11-enoyl  (cytosol)
   Genes: DHLNFPBA_00041

82. Phosphatidylserine decarboxylase (n-C18:1) (rxn09203_c0), EC 4.1.1.65
   2 H+ + phosphatidylserine dioctadec-11-enoyl -> CO2 + phosphatidylethanolamine dioctadec-11-enoyl  (cytosol)
   Genes: DHLNFPBA_00042

83. Phosphatidylserine syntase (n-C16:0) (rxn09208_c0), EC 2.7.8.8
   L-Serine + CDP-1,2-dihexadecanoylglycerol -> CMP + 2 H+ + phosphatidylserine dihexadecanoyl  (cytosol)
   Genes: DHLNFPBA_00041

84. Phosphatidylserine decarboxylase (n-C16:0) (rxn09200_c0), EC 4.1.1.65
   2 H+ + phosphatidylserine dihexadecanoyl -> CO2 + phosphatidylethanolamine dihexadecanoyl  (cytosol)
   Genes: DHLNFPBA_00042

85. glycerol-3-phosphate acyltransferase (C16:0) (rxn08549_c0), EC 2.3.1.15
   2 H+ + Glycerol-3-phosphate + Palmitoyl-ACP -> ACP + 1-hexadecanoyl-sn-glycerol 3-phosphate  (cytosol)
   Genes: DHLNFPBA_01614

86. NADH dehydrogenase (menaquinone-8 & 0 protons) (rxn08971_c0), EC 1.6.5.3
   NADH + H+ + Menaquinone 8 -> NAD + Menaquinol 8  (cytosol)
   Genes: DHLNFPBA_02064

87. 7-methyl-3-hydroxy-octanoyl-ACP hydro-lyase (rxn05390_c0), EC 4.2.1.0
   7-methyl-3-hydroxy-octanoyl-ACP <-> H2O + 7-methyl-trans-oct-2-enoyl-ACP  (cytosol)
   Genes: DHLNFPBA_02289

88. 7-methyl-trans-oct-2-enoyl-ACP:NAD+ oxidoreductase (A-specific) (rxn05440_c0), EC 1.3.1.0
   NADH + H+ + 7-methyl-trans-oct-2-enoyl-ACP -> NAD + 7-methyl-octanoyl-ACP  (cytosol)
   Genes: DHLNFPBA_00162

89. 12-methyl-trans-tetra-dec-2-enoyl-ACP:NAD+ oxidoreductase (A-specific) (rxn05437_c0), EC 1.3.1.0
   NADH + H+ + 12-methyl-trans-tetra-dec-2-enoyl-ACP -> NAD + 12-methyl-tetra-decanoyl-ACP  (cytosol)
   Genes: DHLNFPBA_00162

90. quinone reductase (rxn08976_c0), EC 1.6.5.2, 1.6.5.3
   NADH + H+ + 2-Demethylmenaquinone 8 -> NAD + 2-Demethylmenaquinol 8  (cytosol)
   Genes: DHLNFPBA_02064

91. Spermidine acetyltransferase (N8) (rxn09265_c0), EC 2.3.1.57
   Acetyl-CoA + Spermidine -> CoA + H+ + N8-Acetylspermidine  (cytosol)
   Genes: DHLNFPBA_02751

92. ATP:L-selenomethione S-adenosyltransferase (rxn03264_c0), EC 2.5.1.6
   H2O + ATP + Selenomethionine -> Phosphate + PPi + H+ + Se-Adenosylselenomethionine  (cytosol)
   Genes: DHLNFPBA_01795

93. NAD kinase (dTTP) (rxn10060_c0), EC 2.7.1.23
   NAD + TTP -> NADP + H+ + dTDP  (cytosol)
   Genes: DHLNFPBA_02356

94. palmitoyl-lipoteichoic acid synthesis (n=24), linked, N-acetylglucosamine substituted (rxn10307_c0), EC 2.7.8.-
   24 UDP-N-acetylglucosamine + Palmitoyllipoteichoic acid (n=24), linked, unsubstituted <-> 24 UDP + Palmitoyllipoteichoic acid (n=24), linked, N-acetyl-D-glucosamine  (cytosol)
   Genes: DHLNFPBA_00933 or DHLNFPBA_02650

95. methionyl aminopeptidase (rxn12638_c0)
   H2O + gly-pro-L -> Glycine + L-Proline  (cytosol)
   Genes: DHLNFPBA_02616 or DHLNFPBA_03421

96. phosphatidylglycerol phosphate phosphatase (n-C16:1) (rxn09105_c0), EC 3.1.3.27
   H2O + Phosphatidylglycerophosphate dihexadec-9-enoyl -> Phosphate + H+ + Phosphatidylglycerol dihexadec-9-enoyl  (cytosol)
   Genes: DHLNFPBA_01199

97. FACOAL150(anteiso) (rxn05248_c0), EC 6.2.1.3
   ATP + CoA + fa4 -> PPi + AMP + fa4coa  (cytosol)
   Genes: DHLNFPBA_03082 or DHLNFPBA_00182 or DHLNFPBA_01397 or DHLNFPBA_01857 or DHLNFPBA_01523

98. N-Acetyl-D-glucosamine(anhydrous)N-Acetylmuramyl-tetrapeptide beta -1,4-N-acetylglucosaminidase (rxn08078_c0)
   H2O + N-Acetyl-D-glucosamine(anhydrous)N-Acetylmuramyl-tetrapeptide <-> N-Acetyl-D-glucosamine + 1,6-anhydrous-N-Acetylmuramyl-tetrapeptide  (cytosol)
   Genes: DHLNFPBA_00338

99. anhydrous-N-Acetylmuramyl-tetrapeptide amidase (rxn08124_c0)
   H2O + 1,6-anhydrous-N-Acetylmuramyl-tetrapeptide <-> L-alanine-D-glutamate-meso-2,6-diaminoheptanedioate-D-alanine + 1,6-anhydrous-N-Acetylmuramate  (cytosol)
   Genes: DHLNFPBA_00198 or DHLNFPBA_01363 or DHLNFPBA_02107 or DHLNFPBA_00410

100. N-Acetyl-D-glucosamine(anhydrous)N-Acetylmuramyl-tetrapeptide amidase (rxn08076_c0)
   H2O + N-Acetyl-D-glucosamine(anhydrous)N-Acetylmuramyl-tetrapeptide <-> L-alanine-D-glutamate-meso-2,6-diaminoheptanedioate-D-alanine + N-Acetyl-D-glucosamine(anhydrous)N-Acetylmuramic acid  (cytosol)
   Genes: DHLNFPBA_00198 or DHLNFPBA_01363 or DHLNFPBA_02107 or DHLNFPBA_00410

101. N-Acetyl-D-glucosamine(anhydrous)N-Acetylmuramyl-tripeptide amidase (rxn08073_c0)
   H2O + N-Acetyl-D-glucosamine(anhydrous)N-Acetylmuramyl-tripeptide <-> L-alanine-D-glutamate-meso-2,6-diaminoheptanedioate + N-Acetyl-D-glucosamine(anhydrous)N-Acetylmuramic acid  (cytosol)
   Genes: DHLNFPBA_00198 or DHLNFPBA_01363 or DHLNFPBA_02107 or DHLNFPBA_00410

102. anhydrous-N-Acetylmuramyl-tripeptide amidase (rxn08123_c0)
   H2O + 1,6-anhydrous-N-Acetylmuramyl-tripeptide <-> L-alanine-D-glutamate-meso-2,6-diaminoheptanedioate + 1,6-anhydrous-N-Acetylmuramate  (cytosol)
   Genes: DHLNFPBA_00198 or DHLNFPBA_01363 or DHLNFPBA_02107 or DHLNFPBA_00410

103. isopentadecanoyl-Diacylglycerol kinase (rxn10256_c0), EC 2.7.1.107
   ATP + 1,2-Diisopentadecanoyl-sn-glycerol <-> ADP + 1,2-diisopentadecanoyl-sn-glycerol 3-phosphate  (cytosol)
   Genes: DHLNFPBA_01845

104. isopentadecanoyl-phosphatidate cytidylyltransferase (rxn10223_c0), EC 2.7.7.41
   CTP + 1,2-diisopentadecanoyl-sn-glycerol 3-phosphate -> PPi + H+ + CDP-1,2-diisopentadecanoylglycerol  (cytosol)
   Genes: DHLNFPBA_00081

105. anteisopentadecanoyl-lipoteichoic acid synthesis (n=24), linked, N-acetylglucosamine substituted (rxn10314_c0), EC 2.7.8.-
   24 UDP-N-acetylglucosamine + Anteisopentadecanoyllipoteichoic acid (n=24), linked, unsubstituted <-> 24 UDP + Anteisopentadecanoyllipoteichoic acid (n=24), linked, N-acetyl-D-glucosamine  (cytosol)
   Genes: DHLNFPBA_00933 or DHLNFPBA_02650